Pentose phosphate pathway in Neisseria gonorrhoeae NCCP11945
Subsystem of 521006.8 (emmamglass/PATHGENN), a genome-scale metabolic model of Neisseria gonorrhoeae NCCP11945. It holds 14 reactions and 16 genes.
The model file names no subsystems; reactions are grouped by the subsystem or pathway that their identifiers have in BiGG, VMH, KEGG or MetaCyc, so a group may be only a fragment of its pathway.
The model names genes by KEGG entries, such as nme:NMB1268. These are probably homologs, not this organism's own genes.

1. ATP:(R)-glycerate 2-phosphotransferase (rxn27876_c), EC 2.7.1.-, 2.7.1.165, 2.7.1.31
   Glycerate + ATP <=> 2-Phospho-D-glycerate + ADP + H+  (cytosol)
   Genes: nme:NMB1268 or ngk:NGK_1389 or tni:TVNIR_3182

2. 6-phosphoglucose dehydrogenase (rxn38115_c), EC 1.1.1.49
   beta-D-Glucose 6-phosphate + NADP <=> 6-phospho-D-glucono-1-5-lactone + NADPH + H+  (cytosol)
   Genes: ngk:NGK_1174

3. 6-Phosphogluconolactonase (rxn19018_c), EC 3.1.1.31
   H2O + 6-phospho-D-glucono-1-5-lactone <=> H+ + 6-Phospho-D-gluconate  (cytosol)
   Genes: ngo:NGO0716

4. Gluconokinase (rxn34226_c), EC 2.7.1.12
   GLCN + ATP <=> 6-Phospho-D-gluconate + ADP + H+  (cytosol)
   Genes: ngk:NGK_2538

5. 6-Phospho-D-gluconate hydro-lyase(2-dehydro-3-deoxy-6-phospho-D-gluconate-forming) (rxn15296_c), EC 4.2.1.12
   6-Phospho-D-gluconate => 2-Dehydro-3-deoxy-D-galactonate 6-phosphate + H2O  (cytosol)
   Genes: ngo:NGO0714

6. Phosphogluconate Dehydrogenase (Decarboxylating) (rxn38009_c), EC 1.1.1.351, 1.1.1.44
   NADP + 6-Phospho-D-gluconate <=> NADPH + CO2 + D-Ribulose5-phosphate  (cytosol)
   Genes: ngo:NGO1914

7. Erythrose-4-Phosphate Epimerase (rxn28146_c), EC 5.1.3.1
   D-Ribulose5-phosphate <=> D-Xylulose5-phosphate  (cytosol)
   Genes: ngk:NGK_1119

8. Transketolase (rxn34273_c), EC 2.2.1.1
   D-Xylulose5-phosphate + alpha-D-Ribose 5-phosphate <=> Glyceraldehyde3-phosphate + Sedoheptulose7-phosphate  (cytosol)
   Genes: ngo:NGO1028

9. 2-Dehydro-3-Deoxy-D-Gluconate-6-Phosphate D-Glyceraldehyde-3-Phosphate-Lyase (rxn03884_c), EC 4.1.2.-, 4.1.2.14
   2-Keto-3-deoxy-6-phosphogluconate <=> Pyruvate + Glyceraldehyde3-phosphate  (cytosol)
   Genes: ngk:NGK_1177

10. Transaldolase (rxn33318_c), EC 2.2.1.2
   Sedoheptulose7-phosphate + Glyceraldehyde3-phosphate <=> D-fructose-6-phosphate + D-Erythrose4-phosphate  (cytosol)
   Genes: ngk:NGK_1913

11. D-Fructose 6-phosphate:D-glyceraldehyde-3-phosphate glycolaldehyde transferase (rxn27536_c), EC 2.2.1.1
   D-Xylulose5-phosphate + D-Erythrose4-phosphate <=> Glyceraldehyde3-phosphate + 6-O-phosphonato-beta-D-fructofuranose  (cytosol)
   Genes: ngo:NGO1028

12. 5-phosphoribose isomerase (rxn38284_c), EC 5.3.1.6
   ribose-5-phosphate <=> D-Ribulose5-phosphate  (cytosol)
   Genes: ngo:NGO0970

13. Phosphoglucomutase (rxn34262_c), EC 5.4.2.2, 5.4.2.7
   Ribose 1-phosphate <=> alpha-D-Ribose 5-phosphate  (cytosol)
   Genes: salx:SALLE_v1c03860 or ngo:NGO0375

14. 5-phosphoribose pyrophosphorylase (rxn38273_c), EC 2.7.6.1
   ribose-5-phosphate + ATP <=> AMP + H+ + PRPP  (cytosol)
   Genes: nmx:NMA510612_1214

Genes: nme:NMB1268, ngk:NGK_1389, tni:TVNIR_3182, ngk:NGK_1174, ngk:NGK_1177, ngk:NGK_1913, salx:SALLE_v1c03860, ngo:NGO0375, ngk:NGK_1119, ngk:NGK_2538, ngo:NGO0716, nmx:NMA510612_1214, ngo:NGO0970, ngo:NGO1028, ngo:NGO0714, ngo:NGO1914